Cardiolipin Biosynthesis CL(14:1(9Z)/20:0/20:0/20:4(8Z,11Z,14Z,17Z)) (SMP0097611, PW098634)

Organism: Drosophila melanogaster
Category: Metabolic

Description
Cardiolipin (CL) is an important component of the inner mitochondrial membrane where it constitutes about 20% of the total lipid composition. It is essential for the optimal function of numerous enzymes that are involved in mitochondrial energy metabolism (Wikipedia). Cardiolipin biosynthesis occurs mainly in the mitochondria, but there also exists an alternative synthesis route for CDP-diacylglycerol that takes place in the endoplasmic reticulum. This second route may supplement this pathway. All membrane-localized enzymes are coloured dark green in the image. First, dihydroxyacetone phosphate (or glycerone phosphate) from glycolysis is used by the cytosolic enzyme glycerol-3-phosphate dehydrogenase [NAD(+)] to synthesize sn-glycerol 3-phosphate. Second, the mitochondrial outer membrane enzyme glycerol-3-phosphate acyltransferase esterifies an acyl-group to the sn-1 position of sn-glycerol 3-phosphate to form 1-acyl-sn-glycerol 3-phosphate (lysophosphatidic acid or LPA). Third, the enzyme 1-acyl-sn-glycerol-3-phosphate acyltransferase converts LPA into phosphatidic acid (PA or 1,2-diacyl-sn-glycerol 3-phosphate) by esterifying an acyl-group to the sn-2 position of the glycerol backbone. PA is then transferred to the inner mitochondrial membrane to continue cardiolipin synthesis. Fourth, magnesium-dependent phosphatidate cytidylyltransferase catalyzes the conversion of PA into CDP-diacylglycerol. Fifth, CDP-diacylglycerol--glycerol-3-phosphate 3-phosphatidyltransferase synthesizes phosphatidylglycerophosphate (PGP). Sixth, phosphatidylglycerophosphatase and protein-tyrosine phosphatase dephosphorylates PGP to form phosphatidylglycerol (PG). Last, cardiolipin synthase catalyzes the synthesis of cardiolipin by transferring a phosphatidyl group from a second CDP-diacylglycerol to PG. It requires a divalent metal cation cofactor.

Steps
1. NADH + Dihydroxyacetone phosphate + Hydrogen Ion => NAD + Glycerol 3-phosphate; catalysed by Glycerol-3-phosphate dehydrogenase [NAD(+)], cytoplasmic (Gpdh)
2. Myristoleoyl-CoA + Glycerol 3-phosphate => Coenzyme A + LPA(14:1(9Z)/0:0); catalysed by BcDNA.GH07066 (mino)
3. Eicosanoyl-CoA + LPA(14:1(9Z)/0:0) => PA(14:1(9Z)/20:0) + Coenzyme A; catalysed by 1-acyl-sn-glycerol-3-phosphate acyltransferase (Agpat1)
4. Transport: PA(14:1(9Z)/20:0) [Mitochondrial Outer Membrane] => PA(14:1(9Z)/20:0) [Mitochondrial Inner Membrane]
5. PA(14:1(9Z)/20:0) + Cytidine triphosphate => CDP-DG(14:1(9Z)/20:0) + Pyrophosphate; catalysed by Phosphatidate cytidylyltransferase (CdsA-RA); EC 2.7.7.41
6. CDP-DG(14:1(9Z)/20:0) + Glycerol 3-phosphate => Cytidine monophosphate + PGP(14:1(9Z)/20:0); catalysed by CDP-diacylglycerol--glycerol-3-phosphate 3-phosphatidyltransferase (PL D); EC 2.7.8.5
7. Water + PGP(14:1(9Z)/20:0) => PG(14:1(9Z)/20:0) + Phosphate; catalysed by Phosphatidylglycerophosphatase and protein-tyrosine phosphatase 1 (PTPMT1)
8. PG(14:1(9Z)/20:0) + CDP-DG(20:0/20:4(8Z,11Z,14Z,17Z)) => Cytidine monophosphate + CL(14:1(9Z)/20:0/20:0/20:4(8Z,11Z,14Z,17Z)); catalysed by Probable cardiolipin synthase (CMP-forming) (CLS)

Linked pathways
Glycolysis via Dihydroxyacetone phosphate

Proteins
Phosphatidate cytidylyltransferase (CdsA-RA, B6IDT4); BcDNA.GH07066 (mino, Q9Y137); 1-acyl-sn-glycerol-3-phosphate acyltransferase (Agpat1, Q9VYJ4); Glycerol-3-phosphate dehydrogenase [NAD(+)], cytoplasmic (Gpdh, Q9VML0); CDP-diacylglycerol--glycerol-3-phosphate 3-phosphatidyltransferase (PL D, Q9VE36); Phosphatidylglycerophosphatase and protein-tyrosine phosphatase 1 (PTPMT1, Q9VCI6); Probable cardiolipin synthase (CMP-forming) (CLS, Q9VBN4)

Metabolites
CDP-DG(14:1(9Z)/20:0); CDP-DG(20:0/20:4(8Z,11Z,14Z,17Z)); CL(14:1(9Z)/20:0/20:0/20:4(8Z,11Z,14Z,17Z)); Coenzyme A; Cytidine monophosphate; Cytidine triphosphate; Dihydroxyacetone phosphate; Eicosanoyl-CoA; Glycerol 3-phosphate; Hydrogen Ion; LPA(14:1(9Z)/0:0); Myristoleoyl-CoA; NAD; NADH; PA(14:1(9Z)/20:0); PG(14:1(9Z)/20:0); PGP(14:1(9Z)/20:0); Phosphate; Pyrophosphate; Water